Biosynthesis of unsaturated fatty acids - Agarivorans sp. Z349TD_7
KEGG pathway agaz01040
Organism: Agarivorans sp. Z349TD_7 (Prokaryotes > Bacteria > other Gammaproteobacteria > Agarivorans)
Projected from a reference pathway through KEGG orthologs, so not all of it need apply to this organism.
Only part of this genome's gene assignments is listed here.
Class: Metabolism > Lipid metabolism

Reactions
* Palmitoyl-CoA => Hexadecanoic acid. Palmitoyl-CoA + H2O <=> CoA + Hexadecanoic acid (R01274, EC 3.1.2.-). Catalysed by acyl-CoA thioesterase: yciA (ACRRSZ_03455).
